bin_041 (David-Lee86/min-com-choc): 9-cis, 11-trans-octadecadienoyl-CoA degradation (isomerase-dependent, yeast)
Organism: an organism or community that the file does not name
10 reactions and 3 genes.

reaction | equation | compartment | EC | gene rule | PMID
RXN-14795 | 9-cis, 11-trans-octadecadienoyl-CoA + 2 CoA + 2 NAD+ + 2 dioxygen + 2 H2O → 5-cis, 7-trans-tetradecadienoyl-CoA + 2 acetyl-CoA + 2 NADH + 2 hydrogen peroxide + 2 H+ | cytosol | - | - | -
RXN-14796 | 5-cis, 7-trans-tetradecadienoyl-CoA + dioxygen → 2-trans, 5-cis, 7-trans-tetradecatrienoyl-CoA + hydrogen peroxide | cytosol | - | - | -
RXN-14797 | 2-trans, 5-cis, 7-trans-tetradecatrienoyl-CoA + H2O → (3R)-hydroxy- 5-cis, 7-trans-tetradecadienoyl-CoA | cytosol | - | - | -
RXN-14798 | (3R)-hydroxy- 5-cis, 7-trans-tetradecadienoyl-CoA + NAD+ → 5-cis, 7-trans-3-oxo-tetradecadienoyl-CoA + NADH + H+ | cytosol | - | - | -
RXN-14799: acetyl-CoA C-acyltransferase | 5-cis, 7-trans-3-oxo-tetradecadienoyl-CoA + CoA → (3Z,5E)-dodec-3,5-dienoyl-CoA + acetyl-CoA | cytosol | - | (bin_041_contig430_1830_2090_-) or (bin_041_contig430_1255_1716_-) or (bin_041_contig430_2114_2449_-) | -
RXN-14800 | (3Z,5E)-dodec-3,5-dienoyl-CoA → (2E,5E)-dodeca-2,5-dienoyl-CoA | cytosol | - | - | -
RXN-14801 | (2E,5E)-dodeca-2,5-dienoyl-CoA + H2O → (3R)-hydroxy-5-trans-dodecenoyl-CoA | cytosol | - | - | -
RXN-14802 | (3R)-hydroxy-5-trans-dodecenoyl-CoA + NAD+ → (5E)-3-oxo-dodec-5-enoyl-CoA + NADH + H+ | cytosol | - | - | -
RXN-14803: acetyl-CoA C-acyltransferase | (5E)-3-oxo-dodec-5-enoyl-CoA + CoA → (3E)-dec-3-enoyl-CoA + acetyl-CoA | cytosol | - | (bin_041_contig430_1830_2090_-) or (bin_041_contig430_1255_1716_-) or (bin_041_contig430_2114_2449_-) | -
RXN-14804 | (3E)-dec-3-enoyl-CoA ⇌ (2E)-dec-2-enoyl-CoA | cytosol | - | - | -

Genes: bin_041_contig430_1830_2090_-, bin_041_contig430_1255_1716_-, bin_041_contig430_2114_2449_-